Propanoate metabolism in Listeria monocytogenes
Subsystem of Listeria_monocytogenes_FSL_R2_561 (opencobra/cobratoolbox), a genome-scale metabolic model of Listeria monocytogenes. It holds 5 reactions and 9 genes.

1. S Propane 1 2 diol dehydratase (12PPDSDH)
   (S)-propane-1,2-diol → H2O + Propanal  (cytosol)
   Genes: 393126.8.peg.1167 or 393126.8.peg.1165 or 393126.8.peg.1166

2. Acetoacetyl-CoA:acetate CoA-transferase (AACOAT), EC 6.2.1.16
   CoA + ATP + acetoacetate → Acetoacetyl-CoA + AMP + Diphosphate  (cytosol)
   Genes: 393126.8.peg.360

3. 2-Oxobutanoate formate lyase (OBTFL), EC 2.3.1, 2.3.1.54
   CoA + 2-Oxobutanoate → Formate + Propanoyl-CoA  (cytosol)
   Genes: 393126.8.peg.2002 or 393126.8.peg.1483

4. Phosphate acetyltransferase (PTA2), EC 2.3.1.222, 2.3.1.8
   phosphate + Propanoyl-CoA → CoA + Propanoyl phosphate  (cytosol)
   Genes: 393126.8.peg.2191

5. Propionate kinase (PPAKr), EC 2.7.2.15
   ADP + Propanoyl phosphate ⇌ ATP + propionate  (cytosol)
   Genes: 393126.8.peg.1180 or 393126.8.peg.1661